One subsystem of ril1_transposed_filled_constrained (YahyaFarooqi/AntiGEM), a genome-scale metabolic model of Bacillus subtilis subsp. subtilis str. 168: 24 reactions and 24 genes.
The model file names no subsystems; reactions are grouped by the subsystem or pathway that their identifiers have in BiGG, VMH, KEGG or MetaCyc, so a group may be only a fragment of its pathway.

1. 4-amino-4-deoxychorismate synthase, EC 2.6.1.85
   Chorismate + L-Glutamine -> 4-amino-4-deoxychorismate + L-Glutamate  (cytosol)
   Genes: pabB [BSU00740] and pabA [BSU00750]

2. 4-aminobenzoate synthase, EC 4.1.3.38
   4-amino-4-deoxychorismate -> 4-Aminobenzoate + H+ + Pyruvate  (cytosol)
   Genes: pabC [BSU00760]

3. 1-deoxy-D-xylulose 5-phosphate synthase, EC 2.2.1.7
   Glyceraldehyde 3-phosphate + H+ + Pyruvate -> CO2 + 1-deoxy-D-xylulose 5-phosphate  (cytosol)
   Genes: dxs [BSU24270]

4. 1-deoxy-D-xylulose reductoisomerase, EC 1.1.1.267
   1-deoxy-D-xylulose 5-phosphate + H+ + NADPH -> 2-C-methyl-D-erythritol 4-phosphate + NADP+  (cytosol)
   Genes: dxr [BSU16550]

5. 2-C-methyl-D-erythritol 4-phosphate cytidylyltransferase, EC 2.7.7.60
   2-C-methyl-D-erythritol 4-phosphate + CTP + H+ -> 4-(cytidine 5'-diphospho)-2-C-methyl-D-erythritol + Diphosphate  (cytosol)
   Genes: ispD [BSU00900]

6. 4-(cytidine 5'-diphospho)-2-C-methyl-D-erythritol kinase, EC 2.7.1.148
   4-(cytidine 5'-diphospho)-2-C-methyl-D-erythritol + ATP -> 2-phospho-4-(cytidine 5'-diphospho)-2-C-methyl-D-erythritol + ADP + H+  (cytosol)
   Genes: ispE [BSU00460]

7. 2-C-methyl-D-erythritol 2,4-cyclodiphosphate synthase, EC 4.6.1.12
   2-phospho-4-(cytidine 5'-diphospho)-2-C-methyl-D-erythritol -> 2-C-methyl-D-erythritol 2,4-cyclodiphosphate + CMP  (cytosol)
   Genes: ispF [BSU00910]

8. 2C-methyl-D-erythritol 2,4 cyclodiphosphate dehydratase
   2-C-methyl-D-erythritol 2,4-cyclodiphosphate + NADH -> 1-hydroxy-2-methyl-2-(E)-butenyl 4-diphosphate + H2O + NAD+  (cytosol)
   Genes: ispG [BSU25070]

9. 1-hydroxy-2-methyl-2-(E)-butenyl 4-diphosphate reductase (dmpp), EC 1.17.1.2
   1-hydroxy-2-methyl-2-(E)-butenyl 4-diphosphate + H+ + NADH -> Dimethylallyl diphosphate + H2O + NAD+  (cytosol)
   Genes: ispH [BSU25160]

10. Dimethylallyltranstransferase, EC 2.5.1.1
   Dimethylallyl diphosphate + Isopentenyl diphosphate -> Geranyl diphosphate + Diphosphate  (cytosol)
   Genes: ispA [BSU24280]

11. Geranyltranstransferase, EC 2.5.1.10
   Geranyl diphosphate + Isopentenyl diphosphate -> Farnesyl diphosphate + Diphosphate  (cytosol)
   Genes: ispA [BSU24280]

12. 1-hydroxy-2-methyl-2-(E)-butenyl 4-diphosphate reductase (ipdp), EC 1.17.1.2
   1-hydroxy-2-methyl-2-(E)-butenyl 4-diphosphate + H+ + NADH -> H2O + Isopentenyl diphosphate + NAD+  (cytosol)
   Genes: ispH [BSU25160]

13. Dihydrofolate synthase, EC 6.3.2.12, 6.3.2.17
   ATP + Dihydropteroate + L-Glutamate -> ADP + 7,8-Dihydrofolate + H+ + Phosphate  (cytosol)
   Genes: folC [BSU28080]

14. Dihydrofolate reductase, EC 1.5.1.3
   7,8-Dihydrofolate + H+ + NADPH <-> NADP+ + 5,6,7,8-Tetrahydrofolate  (cytosol)
   Genes: dfrA [BSU21810]

15. L-aspartate oxidase, EC 1.4.3.16
   L-Aspartate + O2 -> Hydrogen peroxide + H+ + Iminoaspartate  (cytosol)
   Genes: nadB [BSU27870]

16. Quinolinate synthase, EC 2.5.1.72
   Dihydroxyacetone phosphate + Iminoaspartate -> 2 H2O + Phosphate + Quinolinate  (cytosol)
   Genes: nadA [BSU27850]

17. Nicotinate-nucleotide diphosphorylase (carboxylating), EC 2.4.2.19
   2 H+ + 5-Phospho-alpha-D-ribose 1-diphosphate + Quinolinate -> CO2 + Nicotinate D-ribonucleotide + Diphosphate  (cytosol)
   Genes: nadC [BSU27860]

18. GTP cyclohydrolase I, EC 3.5.4.16
   GTP + H2O -> 2-Amino-4-hydroxy-6-(erythro-1,2,3-trihydroxypropyl)dihydropteridine triphosphate + Formate + H+  (cytosol)
   Genes: folEA [BSU22780]

19. NAD kinase, EC 2.7.1.23
   ATP + NAD+ -> ADP + H+ + NADP+  (cytosol)
   Genes: ppnKA [BSU11610]

20. NAD synthase (nh3), EC 6.3.5.1, 6.3.1.5
   ATP + Deamino-NAD+ + Ammonium -> AMP + H+ + NAD+ + Diphosphate  (cytosol)
   Genes: nadE [BSU03130]

21. O-succinylbenzoate-CoA synthase, EC 4.2.1.113
   2-Succinyl-6-hydroxy-2,4-cyclohexadiene-1-carboxylate -> H2O + O-Succinylbenzoate  (cytosol)
   Genes: menC [BSU30780]

22. O-succinylbenzoate-CoA ligase, EC 6.2.1.26
   ATP + CoA + O-Succinylbenzoate -> AMP + Diphosphate + O-Succinylbenzoyl-CoA  (cytosol)
   Genes: menE [BSU30790]

23. Naphthoate synthase, EC 4.1.3.36
   O-Succinylbenzoyl-CoA -> CoA + 1,4-Dihydroxy-2-naphthoate  (cytosol)
   Genes: menB [BSU30800]

24. Isochorismate synthase, EC 5.4.4.2
   Chorismate <-> Isochorismate  (cytosol)
   Genes: menF [BSU30830] or dhbC [BSU31990]

Genes: pabC, pabB, pabA, nadB, ispE, dfrA, folC, ispA, ispH, folEA, dxr, dxs, ispF, ppnKA, nadE, ispG, ispD, nadC, menB, nadA, menE, menC, menF, dhbC

Subsystem: Cofactor and Prosthetic Group Biosynthesis